One subsystem of AGORA2 Escherichia coli BW2952, a genome-scale metabolic model of Escherichia coli BW2952, version 2.01: 6 reactions and 10 genes.

1. Retinol Dehydrogenase (All-Trans), EC 1.1.1.1, 1.1.1.105
   Nicotinamide adenine dinucleotide + All-trans-Retinol <-> proton + Nicotinamide adenine dinucleotide - reduced + All-trans-Retinal  (cytosol)
   Genes: WP_000741518.1 or BWG_RS05910 or BWG_RS21990 or WP_001058802.1 or BWG_RS07210 or BWG_RS18100

2. Retinal Dehydrogenase, EC 1.2.1.36
   Water + Nicotinamide adenine dinucleotide + All-trans-Retinal -> 2 proton + Nicotinamide adenine dinucleotide - reduced + all-trans-retinoate  (cytosol)
   Genes: BWG_RS06730

3. Retinol Isomerase (11-Cis), EC 5.2.1.7
   All-trans-Retinol <-> 11-cis-retinol  (cytosol)
   Genes: WP_001216325.1

4. Long-Chain-Alcohol O-Fatty-Acyltransferase, EC 2.3.1.75, 2.3.1.76, 2.3.1.135
   Palmitoyl-CoA (n-C16:0CoA) + 11-cis-retinol <-> 11-Cis-Retinyl-Palmitate + Coenzyme A  (cytosol)
   Genes: WP_000086722.1 or BWG_RS11435

5. Acyl-CoA:retinol O-acyltransferase
   Acyl coenzyme A + All-trans-Retinol <-> Retinyl Ester + Coenzyme A + proton  (cytosol)
   Genes: BWG_RS11435 or WP_000086722.1

6. retinal:NAD+ oxidoreductase
   9-cis-Retinal + Water + Nicotinamide adenine dinucleotide <-> 9-cis-retinoate + 2 proton + Nicotinamide adenine dinucleotide - reduced  (cytosol)
   Genes: BWG_RS06730

Genes: WP_000086722.1, BWG_RS11435, BWG_RS06730, WP_000741518.1, BWG_RS05910, BWG_RS21990, WP_001058802.1, BWG_RS07210, BWG_RS18100, WP_001216325.1

Subsystem: Vitamin A metabolism